Cardiolipin Biosynthesis CL(10:0/10:0/16:1(9Z)/24:1(11Z)) (SMP0002774, PW003572)

Organism: Saccharomyces cerevisiae
Category: Metabolite Pathway / Metabolic

Summary
The biosynthesis of cardiolipin (CL) begins in the endoplasmic reticulum. Glycerone phosphate interacts with an NADPH resulting in the release of NADP and glycerol 3-phosphate. Glycerol 3-phosphate reacts with glycerol-3-phosphate O-acyltransferase resulting in the release of 1-acyl-sn-glycerol 3-phosphate (lysophosphatidic acid or LysoPA). The resulting compound reacts with an acyl-CoA via lysophosphatidate acyltransferase, resulting in the release of a phosphatidic acid (PA or 1,2-diacyl-sn-glycerol 3-phosphate). Phosphatidic acid is transported to the mitochondrial outer membrane. Once in, it gets transported into the mitochondrial inner membrane. The phosphatidic acid reacts with cytidine triphosphate through a phosphatidate cytidyltransferase resulting in the release of a CDP-diacylglycerol (CDP-DG). The resulting compound reacts with a glycerol 3-phosphate through a CDP-diacylglycerol-glycerol-3-phosphate 3-phosphatidyltransferase resulting in the release of cytidine monophosphate and phosphatidylglycerophosphate (PGP). PGP reacts with phosphatidylglycerophosphatase GEP4 resulting in the release of phosphatidylglycerol (PG). PG reacts with a CDP-DG through a cardiolipin synthase resulting in the release of CL and cytidine monophosphate. Cardiolipin remodelling begins with the removal of an acyl chain to form 1-monolysocardiolipin (1-MLCL) via the lipase Cld1p. This is followed by the enzyme Taz1p transferring an acyl chain from a phospholipid (e.g. phosphatidylcholine) to reform cardiolipin.

Steps
1. Hydrogen Ion + Glycerone phosphate + NADPH => NADP + Glycerol 3-phosphate
2. (2E)-Hexadecenoyl-CoA + Glycerol 3-phosphate => Coenzyme A + 1-palmitoylglycerol 3-phosphate; enzyme: Glycerol-3-phosphate O-acyltransferase (GPT2, SCT1)
3. Palmityl-CoA + 1-palmitoylglycerol 3-phosphate => Coenzyme A + PA(10:0/10:0); enzyme: oleoyl-CoA: lysophosphatidate acyltransferase (LOA1, ALE1, TGL4, SLC1, TGL5)
4. Transport: PA(10:0/10:0) [Mitochondrial Outer Membrane] => PA(10:0/10:0) [Inner Membrane]; transporter: Ups1/Mdm35p heterodimer (UPS1, MDM35)
5. Transport: PA(10:0/10:0) [Endoplasmic Reticulum] => PA(10:0/10:0) [Mitochondrial Outer Membrane]; transporter: ERMES COMPLEX (MMM1, MDM12, MDM10, MDM34)
6. Cytidine triphosphate + Hydrogen Ion + PA(10:0/10:0) => CDP-DG(10:0/10:0) + Pyrophosphate; enzyme: Phosphatidate cytidylyltransferase (CDS1, TAM41); EC 2.7.7.41
7. CDP-DG(10:0/10:0) + Glycerol 3-phosphate => Cytidine monophosphate + PGP(10:0/10:0) + Hydrogen Ion; enzyme: CDP-diacylglycerol--glycerol-3-phosphate 3-phosphatidyltransferase (PGS1); EC 2.7.8.5
8. PGP(10:0/10:0) + Water => PG(10:0/10:0) + Phosphate; enzyme: Phosphatidylglycerophosphatase GEP4, mitochondrial (GEP4); EC 3.1.3.27
9. PG(10:0/10:0) + CDP-DG(16:1(9Z)/24:1(11Z)) => Cytidine monophosphate + Hydrogen Ion + CL(10:0/10:0/16:1(9Z)/24:1(11Z)); enzyme: Cardiolipin synthase (CMP-forming) (CRD1); EC 2.7.8.41
10. CL(10:0/10:0/16:1(9Z)/24:1(11Z)) => CL(10:0/10:0/16:1(9Z)/24:1(11Z)) (the change is not specified)
11. CL(10:0/10:0/16:1(9Z)/24:1(11Z)) => 1-MLCL(0:0/10:0/10:0/16:1(9Z)); enzyme: lipase Cldp1 (CENPK1137D_3078)
12. 1-MLCL(0:0/10:0/10:0/16:1(9Z)) => 2-MLCL(10:0/10:0/16:1(9Z)/0:0)
13. 2-MLCL(10:0/10:0/16:1(9Z)/0:0) => 2-MLCL(10:0/10:0/16:1(9Z)/0:0) (the change is not specified)
14. 2-MLCL(10:0/10:0/16:1(9Z)/0:0) => CL(10:0/10:0/16:1(9Z)/24:1(11Z)); enzyme: transacylase Taz1p (CENPK1137D_1833)

Proteins
Glycerol-3-phosphate O-acyltransferase 2 (GPT2, P36148); Glycerol-3-phosphate O-acyltransferase 1 (SCT1, P32784); acyl-CoA:lyso-phospholipid acyltransferase (ALE1, Q08548); Probable 1-acyl-sn-glycerol-3-phosphate acyltransferase (SLC1, P33333); Lipase 4 (TGL4, P36165); Lysophosphatidic acid:oleoyl-CoA acyltransferase 1 (LOA1, Q06508); Lipase 5 (TGL5, Q12043); CDP-diacylglycerol--glycerol-3-phosphate 3-phosphatidyltransferase (PGS1, P25578); Phosphatidate cytidylyltransferase, mitochondrial (TAM41, P53230); Phosphatidylglycerophosphatase GEP4, mitochondrial (GEP4, P38812); Protein UPS1, mitochondrial (UPS1, Q05776); Mitochondrial distribution and morphology protein 34 (MDM34, P53083); Phosphatidate cytidylyltransferase (CDS1, P38221); Mitochondrial distribution and morphology protein 35 (MDM35, O60200); Maintenance of mitochondrial morphology protein 1 (MMM1, P41800); Mitochondrial distribution and morphology protein 10 (MDM10, P18409); Mitochondrial distribution and morphology protein 12 (MDM12, Q92328); Cardiolipin synthase (CMP-forming) (CRD1, Q07560); lipase Cldp1 (CENPK1137D_3078, N1P9W4); transacylase Taz1p (CENPK1137D_1833, N1NWI7)

Metabolites
(2E)-Hexadecenoyl-CoA; 1-MLCL(0:0/10:0/10:0/16:1(9Z)); 1-palmitoylglycerol 3-phosphate; 2-MLCL(10:0/10:0/16:1(9Z)/0:0); CDP-DG(10:0/10:0); CDP-DG(16:1(9Z)/24:1(11Z)); CL(10:0/10:0/16:1(9Z)/24:1(11Z)); Coenzyme A; Cytidine monophosphate; Cytidine triphosphate; Glycerol 3-phosphate; Glycerone phosphate; Hydrogen Ion; NADP; NADPH; PA(10:0/10:0); PG(10:0/10:0); PGP(10:0/10:0); Palmityl-CoA; Phosphate; Pyrophosphate; Water

References
PMID 8196651, PMID 7961476, PMID 15210723, PMID 7476212, PMID 8789261, PMID 9169874, PMID 11544256, PMID 8196765, PMID 24374639, PMID 7608137, PMID 1332308, PMID 8972579, PMID 8203164